One subsystem of Path2Models BMID000000140874, a genome-scale metabolic model of Streptococcus pyogenes serotype M49 (strain NZ131): 10 reactions and 16 genes.
The model assigns no subsystems; reactions are grouped by the KEGG pathway of their KEGG reaction, so a group may be only a fragment of its pathway. Arrows are two-way because the pipeline did not curate directions.

1. 2-Phospho-D-glycerate 2,3-phosphomutase, EC 5.4.2.1, 5.4.2.4
   3-phospho-D-glycerate <-> 2-phospho-D-glycerate  (intracellular)
   Genes: Spy49_0505c or Spy49_1143c or Spy49_1379c or MetaCyc_GC4Q_707_MONOMER or MetaCyc_GC4Q_1313_MONOMER

2. ATP:(R)-glycerate 3-phosphotransferase, EC 2.7.1.31
   H(+) + 3-phospho-D-glycerate + ADP <-> D-glycerate + ATP  (intracellular)
   Genes: Spy49_1571c or MetaCyc_GC4Q_1733_MONOMER

3. L-serine ammonia-lyase, EC 4.2.1.13, 4.3.1.15, 4.3.1.17, 4.3.1.19
   NH4(+) + pyruvate <-> L-serine  (intracellular)
   Genes: Spy49_1794 or Spy49_1795 or MetaCyc_GC4Q_1946_MONOMER or MetaCyc_GC4Q_1947_MONOMER

4. 5,10-Methylenetetrahydrofolate:glycine hydroxymethyltransferase, EC 2.1.2.1
   (6R)-5,10-methylenetetrahydrofolate + H2O + glycine <-> L-serine + (6S)-5,6,7,8-tetrahydrofolate  (intracellular)
   Genes: Spy49_0898 or MetaCyc_GC4Q_1085_MONOMER

5. L-Serine:glyoxylate aminotransferase, EC 2.6.1.45
   L-serine + glyoxylate <-> glycine + 3-hydroxypyruvate  (intracellular)
   Genes: Spy49_0898

6. S-aminomethyldihydrolipoylprotein:(6S)-tetrahydrofolate aminomethyltransferase (ammonia-forming), EC 2.1.2.10
   NH4(+) + dihydrolipoylprotein + (6R)-5,10-methylenetetrahydrofolate <-> (6S)-5,6,7,8-tetrahydrofolate + S(8)-aminomethyldihydrolipoylprotein  (intracellular)
   Genes: Spy49_0898

7. L-threonine ammonia-lyase (2-oxobutanoate-forming), EC 4.3.1.19
   NH4(+) + 2-oxobutanoate <-> L-threonine zwitterion  (intracellular)
   Genes: MetaCyc_GC4Q_1946_MONOMER or MetaCyc_GC4Q_1947_MONOMER

8. dihydrolipoylprotein:NAD+ oxidoreductase, EC 1.8.1.4
   H(+) + NADH(2-) + lipoylprotein <-> dihydrolipoylprotein + NAD(+)  (intracellular)
   Genes: Spy49_0810

9. p-cumic alcohol:NAD+ oxidoreductase, EC 1.2.1.3, 1.2.1.8
   H2O + betaine aldehyde + NAD(+) <-> 2 H(+) + NADH(2-) + betaine  (intracellular)

10. R08557, EC 1.1.1.-, 1.1.1.1, 1.1.99.1
   H(+) + NADH(2-) + betaine aldehyde <-> NAD(+) + choline  (intracellular)
   Genes: MetaCyc_GC4Q_251_MONOMER or MetaCyc_GC4Q_252_MONOMER

Subsystem: Glycine, serine and threonine metabolism